Lactobacillus reuteri strain 117n (Tjmoutinho/Lactobacillus): Pyrimidine metabolism
Organism: Limosilactobacillus reuteri
50 reactions and 36 genes.
The model file names no subsystems; reactions are grouped by the subsystem or pathway that their identifiers have in BiGG, VMH, KEGG or MetaCyc, so a group may be only a fragment of its pathway.

1. ATP:CMP phosphotransferase (rxn00364_c), EC 2.7.4.14, 2.7.4.25
   ATP + CMP + H+ ⇌ ADP + CDP  (cytosol)
   Genes: 1598_._328_._peg_._1796

2. 2'-Deoxycytidine diphosphate:oxidized-thioredoxin 2'-oxidoreductase (rxn06076_c), EC 1.17.4.1
   CDP + trdrd → H2O + dCDP + trdox  (cytosol)
   Genes: 1598_._328_._peg_._1937 and 1598_._328_._peg_._759 and 1598_._328_._peg_._760

3. ATP:dCDP phosphotransferase (rxn01673_c), EC 2.7.4.6
   ATP + dCDP ⇌ ADP + dCTP  (cytosol)
   Genes: 1598_._328_._peg_._2013

4. ATP:dCMP phosphotransferase (rxn01219_c), EC 2.7.4.14, 2.7.4.25
   ATP + H+ + dCMP ⇌ ADP + dCDP  (cytosol)
   Genes: 1598_._328_._peg_._1796

5. NADPH:oxidized-thioredoxin oxidoreductase (rxn05289_c), EC 1.6.4.5, 1.8.1.9
   NADPH + H+ + trdox ⇌ NADP + trdrd  (cytosol)
   Genes: 1598_._328_._peg_._2079 or 1598_._328_._peg_._2193

6. 2'-Deoxyuridine 5'-triphosphate:oxydized-thioredoxin 2'-oxidoreductase (rxn05235_c), EC 1.17.4.2
   CTP + trdrd → H2O + dCTP + trdox  (cytosol)
   Genes: 1598_._328_._peg_._285

7. 2'-Deoxyuridine 5'-triphosphate:oxydized-thioredoxin 2'-oxidoreductase (rxn05236_c), EC 1.17.4.2
   UTP + trdrd → H2O + dUTP + trdox  (cytosol)
   Genes: 1598_._328_._peg_._285

8. ATP:dUDP phosphotransferase (rxn01678_c), EC 2.7.4.6
   ATP + dUDP ⇌ ADP + dUTP  (cytosol)
   Genes: 1598_._328_._peg_._2013

9. dUTP nucleotidohydrolase (rxn01519_c), EC 3.6.1.19, 3.6.1.23
   H2O + dUTP → PPi + 2 H+ + dUMP  (cytosol)
   Genes: 1598_._328_._peg_._357

10. ATP:deoxyuridine 5'-phosphotransferase (rxn01518_c), EC 2.7.1.21
   ATP + Deoxyuridine ⇌ ADP + H+ + dUMP  (cytosol)
   Genes: 1598_._328_._peg_._1479

11. ATP:dUMP phosphotransferase (rxn01517_c), EC 2.7.4.4, 2.7.4.9
   ATP + H+ + dUMP ⇌ ADP + dUDP  (cytosol)
   Genes: 1598_._328_._peg_._2064 or 1598_._328_._peg_._652

12. 2'-Deoxyuridine 5'-monophosphate phosphohydrolase (rxn01521_c), EC 3.1.3.5
   H2O + dUMP → Phosphate + Deoxyuridine  (cytosol)
   Genes: 1598_._328_._peg_._1354

13. deoxyuridine:orthophosphate 2-deoxy-D-ribosyltransferase (rxn01799_c), EC 2.4.2.1, 2.4.2.23, 2.4.2.3
   Phosphate + Deoxyuridine ⇌ Uracil + deoxyribose-1-phosphate  (cytosol)
   Genes: 1598_._328_._peg_._85 or 1598_._328_._peg_._86

14. 5,6-Dihydrouracil:NAD+ oxidoreductase (rxn00719_c), EC 1.3.1.1
   NAD + Hydrouracil ⇌ NADH + H+ + Uracil  (cytosol)
   Genes: 1598_._328_._peg_._533

15. uracil hydro-lyase (adding D-ribose 5-phosphate;pseudouridine-5'-phosphate-forming) (rxn00776_c), EC 3.2.-.-, 4.2.1.70
   Uracil + ribose-5-phosphate → H2O + Pseudouridine 5'-phosphate  (cytosol)
   Genes: 1598_._328_._peg_._1678 and 1598_._328_._peg_._696

16. UMP:diphosphate phospho-alpha-D-ribosyltransferase (rxn00711_c), EC 2.4.2.9
   Uracil + PRPP → PPi + H+ + UMP  (cytosol)
   Genes: 1598_._328_._peg_._1295 and 1598_._328_._peg_._1474

17. Uridine 5'-monophosphate phosphohydrolase (rxn00708_c), EC 3.1.3.5
   H2O + UMP → Phosphate + Uridine  (cytosol)
   Genes: 1598_._328_._peg_._1354

18. Uridine:phosphate alpha-D-ribosyltransferase (rxn01366_c), EC 2.4.2.2, 2.4.2.3
   Phosphate + Uridine ⇌ Uracil + Ribose 1-phosphate  (cytosol)
   Genes: 1598_._328_._peg_._86

19. Cytidine:orthophosphate alpha-D-ribosyltransferase (rxn01648_c), EC 2.4.2.2
   Phosphate + Cytidine ⇌ Cytosine + Ribose 1-phosphate  (cytosol)
   Genes: 1598_._328_._peg_._86

20. Cytosine aminohydrolase (rxn00717_c), EC 3.5.4.1
   H2O + H+ + Cytosine → NH3 + Uracil  (cytosol)
   Genes: 1598_._328_._peg_._1960

21. GTP:uridine 5'-phosphotransferase (rxn00713_c), EC 2.7.1.48
   GTP + Uridine ⇌ GDP + H+ + UMP  (cytosol)
   Genes: 1598_._328_._peg_._1227

22. ATP:UMP phosphotransferase (rxn00119_c), EC 2.7.4.14, 2.7.4.22, 2.7.4.4
   ATP + H+ + UMP ⇌ ADP + UDP  (cytosol)
   Genes: 1598_._328_._peg_._1620 or (1598_._328_._peg_._2064 or 1598_._328_._peg_._652)

23. ATP:uridine 5'-phosphotransferase (rxn00709_c), EC 2.7.1.48
   ATP + Uridine ⇌ ADP + H+ + UMP  (cytosol)
   Genes: 1598_._328_._peg_._1227

24. ITP:uridine 5'-phosphotransferase (rxn00715_c), EC 2.7.1.48
   ITP + Uridine ⇌ H+ + IDP + UMP  (cytosol)
   Genes: 1598_._328_._peg_._1227

25. ITP:cytidine 5'-phosphotransferase (rxn00707_c), EC 2.7.1.48
   ITP + Cytidine ⇌ CMP + H+ + IDP  (cytosol)
   Genes: 1598_._328_._peg_._1796

26. 5,10-Methylenetetrahydrofolate:dUMP C-methyltransferase (rxn01520_c), EC 2.1.1.45
   5-10-Methylenetetrahydrofolate + dUMP → dTMP + Dihydrofolate  (cytosol)
   Genes: 1598_._328_._peg_._1803

27. Thymidylate 5'-phosphohydrolase (rxn01145_c), EC 3.1.3.35, 3.1.3.5
   H2O + dTMP → Phosphate + Thymidine  (cytosol)
   Genes: 1598_._328_._peg_._1354

28. ATP:thymidine 5'-phosphotransferase (rxn01143_c), EC 2.7.1.21
   ATP + Thymidine ⇌ ADP + H+ + dTMP  (cytosol)
   Genes: 1598_._328_._peg_._1479

29. ATP:dTMP phosphotransferase (rxn01513_c), EC 2.7.4.12, 2.7.4.13, 2.7.4.9
   ATP + H+ + dTMP ⇌ ADP + dTDP  (cytosol)
   Genes: 1598_._328_._peg_._767

30. ATP:dTDP phosphotransferase (rxn01512_c), EC 2.7.4.6
   ATP + dTDP ⇌ ADP + TTP  (cytosol)
   Genes: 1598_._328_._peg_._2013

31. 2'-Deoxyuridine 5'-diphosphate:oxidized-thioredoxin 2'-oxidoreductase (rxn06075_c), EC 1.17.4.1
   UDP + trdrd → H2O + dUDP + trdox  (cytosol)
   Genes: 1598_._328_._peg_._1937 and 1598_._328_._peg_._759 and 1598_._328_._peg_._760

32. ATP:CDP phosphotransferase (rxn00409_c), EC 2.7.4.6
   ATP + CDP ⇌ ADP + CTP  (cytosol)
   Genes: 1598_._328_._peg_._2013

33. UTP:ammonia ligase(ADP-forming) (rxn00410_c), EC 6.3.4.2
   ATP + NH3 + UTP ⇌ ADP + Phosphate + CTP + 2 H+  (cytosol)
   Genes: 1598_._328_._peg_._1986 or 1598_._328_._peg_._1002

34. 2'-Deoxycytidine 5'-monophosphate phosphohydrolase (rxn01218_c), EC 3.1.3.-, 3.1.3.5
   H2O + dCMP → Phosphate + Deoxycytidine  (cytosol)
   Genes: 1598_._328_._peg_._1354

35. Deoxycytidine aminohydrolase (rxn01800_c), EC 3.5.4.14, 3.5.4.5
   H2O + H+ + Deoxycytidine → NH3 + Deoxyuridine  (cytosol)
   Genes: 1598_._328_._peg_._644

36. dCMP aminohydrolase (rxn01217_c), EC 3.5.4.12
   H2O + H+ + dCMP → NH3 + dUMP  (cytosol)
   Genes: 1598_._328_._peg_._1150

37. Orotidine-5'-phosphate:diphosphate phospho-alpha-D-ribosyl-transferase (rxn01362_c), EC 2.4.2.10
   PRPP + Orotate → PPi + H+ + Orotidylic acid  (cytosol)
   Genes: 1598_._328_._peg_._73 or 1598_._328_._peg_._59

38. orotidine-5'-phosphate carboxy-lyase (UMP-forming) (rxn00710_c), EC 4.1.1.23
   H+ + Orotidylic acid → CO2 + UMP  (cytosol)
   Genes: 1598_._328_._peg_._74

39. (S)-Dihydroorotate amidohydrolase (rxn01465_c), EC 3.5.2.3
   H2O + S-Dihydroorotate ⇌ H+ + N-Carbamoyl-L-aspartate  (cytosol)
   Genes: 1598_._328_._peg_._76

40. Cytidine-5'-monophosphate phosphohydrolase (rxn00363_c), EC 3.1.3.5, 3.1.3.91
   H2O + CMP → Phosphate + Cytidine  (cytosol)
   Genes: 1598_._328_._peg_._1354

41. GTP:cytidine 5'-phosphotransferase (rxn00369_c), EC 2.7.1.-, 2.7.1.48
   GTP + Cytidine ⇌ GDP + CMP + H+  (cytosol)
   Genes: 1598_._328_._peg_._1227

42. ATP:cytidine 5'-phosphotransferase (rxn00365_c), EC 2.7.1.-, 2.7.1.213, 2.7.1.48
   ATP + Cytidine ⇌ ADP + CMP + H+  (cytosol)
   Genes: 1598_._328_._peg_._1227

43. UTP:cytidine 5'-phosphotransferase (rxn00368_c), EC 2.7.1.48
   UTP + Cytidine ⇌ UDP + CMP + H+  (cytosol)
   Genes: 1598_._328_._peg_._1227

44. Cytidine aminohydrolase (rxn01368_c), EC 3.5.4.5
   H2O + H+ + Cytidine → NH3 + Uridine  (cytosol)
   Genes: 1598_._328_._peg_._644

45. 5-Methylcytosine aminohydrolase (rxn01025_c), EC 3.5.4.1
   H2O + H+ + 5-Methylcytosine → NH3 + Thymine  (cytosol)
   Genes: 1598_._328_._peg_._1960

46. 5,6-Dihydrothymine:NAD+ oxidoreductase (rxn01027_c), EC 1.3.1.1
   NAD + Dihydrothymine ⇌ NADH + H+ + Thymine  (cytosol)
   Genes: 1598_._328_._peg_._533

47. hydrogen-carbonate:L-glutamine amido-ligase (ADP-forming, carbamate-phosphorylating) (rxn00414_c), EC 6.3.5.5
   H2O + 2 ATP + L-Glutamine + H2CO3 → 2 ADP + Phosphate + L-Glutamate + 2 H+ + Carbamoylphosphate  (cytosol)
   Genes: 1598_._328_._peg_._1676 and 1598_._328_._peg_._1677

48. Carbamoyl-phosphate:L-aspartate carbamoyltransferase (rxn01018_c), EC 2.1.3.2
   L-Aspartate + Carbamoylphosphate → Phosphate + H+ + N-Carbamoyl-L-aspartate  (cytosol)
   Genes: 1598_._328_._peg_._77

49. ATP:UDP phosphotransferase (rxn00117_c), EC 2.7.4.6
   ATP + UDP ⇌ ADP + UTP  (cytosol)
   Genes: 1598_._328_._peg_._2013

50. UTP:L-glutamine amido-ligase (ADP-forming) (rxn00412_c), EC 6.3.4.2
   H2O + ATP + L-Glutamine + UTP → ADP + Phosphate + L-Glutamate + CTP + 2 H+  (cytosol)
   Genes: 1598_._328_._peg_._1986 or 1598_._328_._peg_._1002

Genes: 1598_._328_._peg_._1796, 1598_._328_._peg_._2013, 1598_._328_._peg_._1354, 1598_._328_._peg_._285, 1598_._328_._peg_._74, 1598_._328_._peg_._1960, 1598_._328_._peg_._1150, 1598_._328_._peg_._73, 1598_._328_._peg_._59, 1598_._328_._peg_._76, 1598_._328_._peg_._1227, 1598_._328_._peg_._1479, 1598_._328_._peg_._533, 1598_._328_._peg_._1678, 1598_._328_._peg_._696, 1598_._328_._peg_._1295, 1598_._328_._peg_._1474, 1598_._328_._peg_._1986, 1598_._328_._peg_._1002, 1598_._328_._peg_._77, 1598_._328_._peg_._1676, 1598_._328_._peg_._1677, 1598_._328_._peg_._86, 1598_._328_._peg_._2064, 1598_._328_._peg_._652, 1598_._328_._peg_._644, 1598_._328_._peg_._1937, 1598_._328_._peg_._759, 1598_._328_._peg_._760, 1598_._328_._peg_._1620, 1598_._328_._peg_._85, 1598_._328_._peg_._357, 1598_._328_._peg_._767, 1598_._328_._peg_._2079, 1598_._328_._peg_._2193, 1598_._328_._peg_._1803